Cardiolipin Biosynthesis CL(11:0/a-13:0/a-17:0/a-25:0) (SMP0185909)

Organism: Homo sapiens
Category: Metabolite Pathway / Metabolic

Reactions among these elements
1. Dihydroxyacetone phosphate + NADH => Glycerol 3-phosphate + NAD; catalysed by Glycerol-3-phosphate dehydrogenase [NAD(+)], cytoplasmic (GPD1)

Proteins
Glycerol-3-phosphate dehydrogenase [NAD(+)], cytoplasmic (GPD1, P21695); 1-Acyl-sn-glycerol-3-phosphate acyltransferase epsilon (AGPAT5, Q9NUQ2); Phosphatidate cytidylyltransferase 2 (CDS2, O95674); CDP-diacylglycerol--glycerol-3-phosphate 3-phosphatidyltransferase, mitochondrial (PGS1, Q32NB8); Phosphatidylglycerophosphatase and protein-tyrosine phosphatase 1 (PTPMT1, Q8WUK0); Cardiolipin synthase (CRLS1, Q9UJA2); Glycerol-3-phosphate acyltransferase

Genes in the diagram
GPAM

Metabolites
Anteisotridecanoyl-CoA; CDP-DG(a-17:0/a-25:0); Coenzyme A; Cytidine monophosphate; Cytidine triphosphate; Dihydroxyacetone phosphate; Glycerol 3-phosphate; Hydrogen Ion; NAD; NADH; PG(16:0/16:0); Phosphate; Pyrophosphate; Undecanoyl-CoA; Water

Summary
Cardiolipin (CL) is an important component of the inner mitochondrial membrane where it constitutes about 20% of the total lipid composition. It is essential for the optimal function of numerous enzymes that are involved in mitochondrial energy metabolism (Wikipedia). Cardiolipin biosynthesis occurs mainly in the mitochondria, but there also exists an alternative synthesis route for CDP-diacylglycerol that takes place in the endoplasmic reticulum. This second route may supplement this pathway. All membrane-localized enzymes are coloured dark green in the image. First, dihydroxyacetone phosphate (or glycerone phosphate) from glycolysis is used by the cytosolic enzyme glycerol-3-phosphate dehydrogenase [NAD(+)] to synthesize sn-glycerol 3-phosphate. Second, the mitochondrial outer membrane enzyme glycerol-3-phosphate acyltransferase esterifies an acyl-group to the sn-1 position of sn-glycerol 3-phosphate to form 1-acyl-sn-glycerol 3-phosphate (lysophosphatidic acid or LPA). Third, the enzyme 1-acyl-sn-glycerol-3-phosphate acyltransferase converts LPA into phosphatidic acid (PA or 1,2-diacyl-sn-glycerol 3-phosphate) by esterifying an acyl-group to the sn-2 position of the glycerol backbone. PA is then transferred to the inner mitochondrial membrane to continue cardiolipin synthesis. Fourth, magnesium-dependent phosphatidate cytidylyltransferase catalyzes the conversion of PA into CDP-diacylglycerol. Fifth, CDP-diacylglycerol--glycerol-3-phosphate 3-phosphatidyltransferase synthesizes phosphatidylglycerophosphate (PGP). Sixth, phosphatidylglycerophosphatase and protein-tyrosine phosphatase dephosphorylates PGP to form phosphatidylglycerol (PG). Last, cardiolipin synthase catalyzes the synthesis of cardiolipin by transferring a phosphatidyl group from a second CDP-diacylglycerol to PG. It requires a divalent metal cation cofactor.

References
PMID 16678169, PMID 21173190, PMID 22409430, PMID 18238778, PMID 24549054, PMID 7772607, PMID 14702039, PMID 17974005